Lactobacillus sharpeae JCM 1186 = DSM 20505 (Tjmoutinho/Lactobacillus), a genome-scale metabolic model of Lacticaseibacillus sharpeae JCM 1186 = DSM 20505: subsystems with one or two reactions
The model file names no subsystems; reactions are grouped by the subsystem or pathway that their identifiers have in BiGG, VMH, KEGG or MetaCyc, so a group may be only a fragment of its pathway.

- H2O + NAD + trans-2-Methyl-5-isopropylhexa-2,5-dienal ⇌ NADH + 2 H+ + trans-2-Methyl-5-isopropylhexa-2,5-dienoic acid in the cytosol. trans-2-Methyl-5-isopropylhexa-2,5-dienal dehydrogenase (EC 1.2.1.-), encoded by 1291052_._4_._peg_._1949.
- H2O + NAD + cis-2-Methyl-5-isopropylhexa-2,5-dienal ⇌ NADH + 2 H+ + cis-2-Methyl-5-isopropylhexa-2,5-dienoic acid in the cytosol. cis-2-Methyl-5-isopropylhexa-2,5-dienal dehydrogenase (EC 1.2.1.-), encoded by 1291052_._4_._peg_._1949.
Subsystem: Limonene and pinene degradation

- S-Ribosylhomocysteine → Homocysteine + 4-5-dihydroxy-2-3-pentanedione in the cytosol. S-ribosylhomocysteine lyase (EC 4.4.1.21), encoded by 1291052_._4_._peg_._2129.
Subsystem: S-adenosyl-L-methionine cycle I

- Putrescine + Spermidine ⇌ 1,3-Propanediamine + Homospermidine in the cytosol. Spermidine:putrescine 4-aminobutyltransferase (propane-1,3-diamine-forming) (EC 2.5.1.44, 2.5.1.45), encoded by 1291052_._4_._peg_._1935.
Subsystem: homospermidine biosynthesis

- H2O + PPi → 2 Phosphate + H+ in the cytosol. diphosphate phosphohydrolase (EC 3.6.1.1), encoded by 1291052_._4_._peg_._389.
Subsystem: (aminomethyl)phosphonate degradation

- 2 Putrescine ⇌ NH3 + Homospermidine in the cytosol. Putrescine:putrescine 4-aminobutyltransferase (ammonia-forming) (EC 2.5.1.44), encoded by 1291052_._4_._peg_._1935.
Subsystem: Tropane, piperidine and pyridine alkaloid biosynthesis

- H2O + N-Acetyl-beta-alanine ⇌ Acetate + beta-Alanine in the cytosol. N-Acetyl-beta-alanine amidohydrolase (EC 3.5.1.21), encoded by 1291052_._4_._peg_._206.
- beta-Alanyl-CoA ⇌ NH3 + Acrylyl-CoA in the cytosol. beta-alanyl-CoA ammonia-lyase (acryloyl-CoA-forming) (EC 4.3.1.6), encoded by 1291052_._4_._peg_._680.
Subsystem: beta-Alanine metabolism

- CTP + Ciliatine ⇌ PPi + H+ + CMPciliatine in the cytosol. CTP:ethanolamine-phosphate cytidylyltransferase (EC 2.7.7.14), encoded by 1291052_._4_._peg_._1265.
Subsystem: Phosphonate and phosphinate metabolism

- D-Mucic acid → H2O + 5-Dehydro-4-deoxy-D-glucarate in the cytosol. galactarate hydro-lyase (5-dehydro-4-deoxy-D-glucarate-forming) (EC 4.2.1.42), encoded by 1291052_._4_._peg_._2836.
- Phosphate + H+ + GDP-L-galactose ⇌ GDP + L-Galactose 1-phosphate in the cytosol. rxn07493 (EC 2.7.7.-, 2.7.7.69), encoded by 1291052_._4_._peg_._356.
Subsystem: Ascorbate and aldarate metabolism

- ATP + Acetate ⇌ ADP + Acetylphosphate in the cytosol. ATP:acetate phosphotransferase (EC 2.7.2.1, 2.7.2.15), encoded by 1291052_._4_._peg_._1030.
- Phosphate + Acetyl-CoA ⇌ CoA + Acetylphosphate in the cytosol. acetyl-CoA:phosphate acetyltransferase (EC 2.3.1.8), encoded by 1291052_._4_._peg_._975 or 1291052_._4_._peg_._976.
Subsystem: Taurine and hypotaurine metabolism

- H2O + NAD + beta-Alanopine ⇌ NADH + Pyruvate + H+ + beta-Alanine in the cytosol. N-(D-1-carboxyethyl)-beta-alanine:NAD+ oxidoreductase (beta-alanine-forming) (EC 1.5.1.26), encoded by 1291052_._4_._peg_._1400.
Subsystem: pyruvate fermentation to opines

- NAD + CoA + Acetaldehyde ⇌ NADH + Acetyl-CoA + H+ in the cytosol. acetaldehyde:NAD+ oxidoreductase (CoA-acetylating) (EC 1.2.1.10), encoded by 1291052_._4_._peg_._1622 or 1291052_._4_._peg_._1623.
Subsystem: Phenylalanine metabolism

- 2 Acetyl-CoA ⇌ CoA + Acetoacetyl-CoA in the cytosol. Acetyl-CoA:acetyl-CoA C-acetyltransferase (EC 2.3.1.9), encoded by 1291052_._4_._peg_._1141 or 1291052_._4_._peg_._1141.
- NAD + 1-Alcohol ⇌ NADH + H+ + RCHO in the cytosol. primary_alcohol:NAD+ oxidoreductase (EC 1.1.1.1, 1.1.1.71), encoded by 1291052_._4_._peg_._1622 or 1291052_._4_._peg_._1623 or 1291052_._4_._peg_._79.
Subsystem: Fatty Acid Degradation

- H2O + 2 H+ + Citrulline ⇌ CO2 + NH3 + Ornithine in the cytosol. L-Citrulline N5-carbamoyldihydrolase (EC 3.5.1.20), encoded by 1291052_._4_._peg_._664.
Subsystem: L-proline biosynthesis II (from arginine)

- UDP-N-acetyl-D-mannosamine + Undecaprenyl diphospho N-acetyl-glucosamine ⇌ UDP + N-Acetyl-beta-D-mannosaminyl-1,4-N-acetyl-D- glucosaminyldiphosphoundecaprenol in the cytosol. UDP-N-acetyl-D-mannosamine:N-acetyl-beta-D-glucosaminyldiphosphoundecaprenol beta-1,4-N-acetylmannosaminyltransferase (EC 2.4.1.187), encoded by 1291052_._4_._peg_._208.
Subsystem: poly(ribitol phosphate) wall teichoic acid biosynthesis I (B. subtilis)

- S-Adenosyl-L-methionine + Cycloartenol ⇌ S-Adenosyl-homocysteine + H+ + 24-Methylenecycloartanol in the cytosol. rxn07312 (EC 2.1.1.41), encoded by 1291052_._4_._peg_._1399.
- S-Adenosyl-L-methionine + Zymosterol ⇌ S-Adenosyl-homocysteine + H+ + Fecosterol in the cytosol. S-Adenosyl-L-methionine:zymosterol C-methyltransferase (EC 2.1.1.41), encoded by 1291052_._4_._peg_._1399.
Subsystem: Steroid biosynthesis

- H2O + Sphingomyelin ⇌ H+ + Ceramide + Phosphocholine in the cytosol. Sphingomyelin cholinephosphohydrolase (EC 3.1.4.12), encoded by 1291052_._4_._peg_._741.
Subsystem: Sphingolipid metabolism

- 2 Sucrose ⇌ D-Glucose + 1F-beta-D-Fructosylsucrose in the cytosol. sucrose:sucrose 1'-beta-D-fructosyltransferase (EC 2.4.1.99), encoded by 1291052_._4_._peg_._209.
Subsystem: fructan biosynthesis

- Glycerol [cytosol] ⇌ Glycerol [extracellular]. glycerol transport in/out via diffusion reversible, encoded by 1291052_._4_._peg_._174 or 1291052_._4_._peg_._175 or 1291052_._4_._peg_._176 or 1291052_._4_._peg_._2281.
Subsystem: glycerol degradation I

- ATP + Dephospho-CoA ⇌ Adenine + 2'-(5''-triphosphoribosyl)-3'-dephospho-CoA in the cytosol. ATP:3'-dephospho-CoA 5-triphosphoribosyltransferase (EC 2.4.2.52, 2.7.8.25), encoded by 1291052_._4_._peg_._627.
Subsystem: citrate lyase activation

- ATP + Inositol 1,3,4,6-tetrakisphosphate ⇌ ADP + Inositol 1,3,4,5,6-pentakisphosphate in the cytosol. ATP:1D-myo-inositol-1,3,4,6-tetrakisphosphate 5-phosphotransferase (EC 2.7.1.140), encoded by 1291052_._4_._peg_._2842 or 1291052_._4_._peg_._768.
Subsystem: Inositol phosphate metabolism

- L-Arginine + Glyceraldehyde3-phosphate ⇌ Phosphate + H+ + L-N2-(2-Carboxyethyl)arginine in the cytosol. rxn03762 (EC 2.5.1.66), encoded by 1291052_._4_._peg_._1448.
Subsystem: Clavulanic acid biosynthesis

- ATP + Riboflavin ⇌ ADP + FMN + H+ in the cytosol. ATP:riboflavin 5'-phosphotransferase (EC 2.7.1.26), encoded by (1291052_._4_._peg_._1741 or 1291052_._4_._peg_._1742) and (1291052_._4_._peg_._1741 or 1291052_._4_._peg_._1742).
- ATP + FMN → PPi + FAD in the cytosol. ATP:FMN adenylyltransferase (EC 2.7.7.2), encoded by (1291052_._4_._peg_._1741 or 1291052_._4_._peg_._1742) and (1291052_._4_._peg_._1741 or 1291052_._4_._peg_._1742).
Subsystem: Riboflavin metabolism

- Sedoheptulose 1,7-bisphosphate ⇌ Glycerone-phosphate + D-Erythrose4-phosphate in the cytosol. Sedoheptulose 1,7-bisphosphate D-glyceraldehyde-3-phosphate-lyase (EC 4.1.2.-, 4.1.2.13), encoded by 1291052_._4_._peg_._2718.
- Phosphate + D-fructose-6-phosphate → H2O + Acetylphosphate + D-Erythrose4-phosphate in the cytosol. D-fructose-6-phosphate D-erythrose-4-phosphate-lyase (adding phosphate; acetyl-phosphate-forming) (EC 4.1.2.22), encoded by 1291052_._4_._peg_._2071 or 1291052_._4_._peg_._2072 or 1291052_._4_._peg_._2073 or 1291052_._4_._peg_._2074.
Subsystem: Carbon fixation in photosynthetic organisms

- H2O + Acetyl-CoA + Acetoacetyl-CoA → CoA + H+ + HMG-CoA in the cytosol. acetyl-CoA:acetoacetyl-CoA C-acetyltransferase (thioester-hydrolysing, carboxymethyl-forming) (EC 2.3.3.10, 4.1.3.5), encoded by 1291052_._4_._peg_._1144.
Subsystem: Synthesis and degradation of ketone bodies

- 2 GSH + 15(S)-HPETE ⇌ H2O + Oxidized glutathione + 15(S)-HETE in the cytosol. Glutathione: 15-HPETE oxidoreductase (EC 1.11.1.9), encoded by 1291052_._4_._peg_._2156.
- 2 GSH + 5(S)-HPETE ⇌ H2O + Oxidized glutathione + 5-HETE in the cytosol. Glutathione: 5-HPETE oxidoreductase (EC 1.11.1.9), encoded by 1291052_._4_._peg_._2156.
Subsystem: Arachidonic acid metabolism

- CMP + 2 H+ + Plasmenylethanolamine ⇌ CDPethanolamine + 1-Alkenyl-2-acylglycerol in the cytosol. rxn07261 (EC 2.7.8.1), encoded by 1291052_._4_._peg_._525 or 1291052_._4_._peg_._526.
- CDPethanolamine + 1-Alkyl-2-acylglycerol ⇌ CMP + 2 H+ + 1-Alkyl-2-acylglycerophosphoethanolamine in the cytosol. CDPethanolamine:1-alkyl-2-acylglycerol ethanolaminephosphotransferase (EC 2.7.8.1), encoded by 1291052_._4_._peg_._525 or 1291052_._4_._peg_._526.
Subsystem: Ether lipid metabolism

- UDP-galactose + Undecaprenylphosphate ⇌ UMP + alpha-D-Galactosyl-diphosphoundecaprenol in the cytosol. UDP galactose:undecaprenyl-phosphate galactose phosphotransferase (EC 2.7.8.6), encoded by 1291052_._4_._peg_._955.
Subsystem: succinoglycan biosynthesis

- H2O + GTP → Formate + H+ + 7,8-Dihydroneopterin 3'-triphosphate in the cytosol. GTP 7,8-8,9-dihydrolase (EC 3.5.4.16), encoded by 1291052_._4_._peg_._2160.
- 1-4-Dihydroxy-2-naphthoate + Farnesylfarnesylgeraniol → CO2 + PPi + 2-Demethylmenaquinol 8 in the cytosol. 1,4-dihydroxy-2-naphthoate octaprenyltransferase (EC 2.5.1.74), no gene assigned.
Subsystem: superpathway of chorismate metabolism

- H2O + NAD + 1-Hydroxy-2-naphthaldehyde ⇌ NADH + 2 H+ + 1-Hydroxy-2-naphthoate in the cytosol. rxn03921 (EC 1.2.1.-), encoded by 1291052_._4_._peg_._1949.
- H2O + NAD + o-Formylbenzoic acid ⇌ NADH + 2 H+ + Phthalate in the cytosol. 2-formylbenzoate:NAD+ oxidoreductase (EC 1.2.1.78), encoded by 1291052_._4_._peg_._1949.
Subsystem: Polycyclic aromatic hydrocarbon degradation

- NAD + trans-3-Chloro-2-propene-1-ol ⇌ NADH + H+ + 3-Chloroallyl aldehyde in the cytosol. trans-3-Chloro-2-propene-1-ol:NAD+ oxidoreductase (EC 1.1.1.1), encoded by 1291052_._4_._peg_._1622 or 1291052_._4_._peg_._1623 or 1291052_._4_._peg_._79.
- NAD + cis-3-Chloro-2-propene-1-ol ⇌ NADH + H+ + cis-3-Chloroallyl aldehyde in the cytosol. cis-3-Chloro-2-propene-1-ol:NAD+ oxidoreductase (EC 1.1.1.1), encoded by 1291052_._4_._peg_._1622 or 1291052_._4_._peg_._1623 or 1291052_._4_._peg_._79.
Subsystem: Chloroalkane and chloroalkene degradation

- S-Adenosyl-L-methionine + Apigenin ⇌ S-Adenosyl-homocysteine + H+ + Acacetin in the cytosol. S-Adenosyl-L-methionine:5,7,4'-trihydroxyflavone 4'-O-methyltransferase (EC 2.1.1.75), encoded by 1291052_._4_._peg_._688.
Subsystem: Flavone and flavonol biosynthesis

- ACTN ⇌ (S)-Acetoin in the cytosol. (R)-Acetoin racemase (EC 5.1.2.4), encoded by 1291052_._4_._peg_._1190.
- ATP + CoA + Acetoacetate → PPi + AMP + H+ + Acetoacetyl-CoA in the cytosol. Acetoacetate:CoA ligase (AMP-forming) (EC 6.2.1.16), encoded by 1291052_._4_._peg_._126 or 1291052_._4_._peg_._2630.
Subsystem: Butanoate metabolism

- Isopentenyldiphosphate + Farnesyldiphosphate → PPi + H+ + trans,trans,cis-Geranylgeranyl diphosphate in the cytosol. Farnesyl diphosphate:Isopentenyl diphosphate farnesyl cistransferase (EC 2.5.1.-), encoded by 1291052_._4_._peg_._1764.
Subsystem: rubber biosynthesis

- H2O + NADP + Nitrite ⇌ NADPH + H+ + Nitrate in the cytosol. nitrite:NADP+ oxidoreductase (EC 1.7.1.2, 1.7.1.3), encoded by 1291052_._4_._peg_._2252.
Subsystem: Nitrogen metabolism

- DMAPP + Leachianone G ⇌ PPi + H+ + Sophoraflavanone G in the cytosol. dimethylallyl-diphosphate:leachianone-G 2''-dimethylallyltransferase (EC 2.5.1.71), encoded by 1291052_._4_._peg_._1229.
Subsystem: sophoraflavanone G biosynthesis

- NAD + 6-Phospho-D-gluconate ⇌ NADH + CO2 + D-Ribulose5-phosphate in the cytosol. rxn11040 (EC 1.1.1.343, 1.1.1.44), encoded by 1291052_._4_._peg_._1259.
Subsystem: heterolactic fermentation

- H2O + NADP + 5-(2'-Formylethyl)-4,6-dihydroxypicolinate ⇌ NADPH + 2 H+ + 5-(2'-Carboxyethyl)-4,6-dihydroxypicolinate in the cytosol. rxn03366 (EC 1.2.1.-), encoded by 1291052_._4_._peg_._1949.
- H2O + NAD + 5-(2'-Formylethyl)-4,6-dihydroxypicolinate ⇌ NADH + 2 H+ + 5-(2'-Carboxyethyl)-4,6-dihydroxypicolinate in the cytosol. rxn03365 (EC 1.2.1.-), encoded by 1291052_._4_._peg_._1949.
Subsystem: Tryptophan metabolism

- ADP [cytosol] + Phosphate [cytosol] + 4 H+ [extracellular] ⇌ H2O [cytosol] + ATP [cytosol] + 3 H+ [cytosol]. F(1)-ATPase (EC 3.6.3.14, 7.1.2.2), encoded by (1291052_._4_._peg_._620 or 1291052_._4_._peg_._621) and 1291052_._4_._peg_._617 and 1291052_._4_._peg_._618 and 1291052_._4_._peg_._622.
Subsystem: ATP biosynthesis

- L-Alanine ⇌ D-Alanine in the cytosol. alanine racemase (EC 5.1.1.1), encoded by 1291052_._4_._peg_._1940 or 1291052_._4_._peg_._2616.
- ATP + 2 D-Alanine → ADP + Phosphate + H+ + Ala-Ala in the cytosol. D-AlanineD-Alanine ligase (ADP-forming) (EC 6.3.2.4), no gene assigned.
Subsystem: D-Alanine metabolism

- CTP + KDO → PPi + H+ + CMP-KDO in the cytosol. CTP:3-deoxy-D-manno-octulosonate cytidylyltransferase (EC 2.7.7.38), encoded by 1291052_._4_._peg_._1763.
Subsystem: Lipopolysaccharide biosynthesis

- D-Lactate + Ubiquinone-8 → Pyruvate + Ubiquinol-8 in the cytosol. D-lactate dehydrogenase (EC 1.1.-.-, 1.1.2.4, 1.1.5.-), encoded by 1291052_._4_._peg_._2240 or 1291052_._4_._peg_._2483 or 1291052_._4_._peg_._2484.
Subsystem: superpathway of methylglyoxal degradation

- H2O + 2'-Hydroxybiphenyl-2-sulfinate ⇌ Sulfite + 2-Biphenylol in the cytosol. 2'-hydroxybiphenyl-2-sulfinate sulfohydrolase (EC 3.13.1.3), encoded by 1291052_._4_._peg_._1780 or 1291052_._4_._peg_._7.
Subsystem: dibenzothiophene desulfurization

- Violaxanthin ⇌ Neoxanthin in the cytosol. violaxanthin-neoxanthin isomerase (epoxide-opening) (EC 5.3.99.9), encoded by 1291052_._4_._peg_._1486 or 1291052_._4_._peg_._2477.
- 9'-cis-Neoxanthin ⇌ 9-cis-Violaxanthin in the cytosol. violaxanthin-neoxanthin isomerase (epoxide-opening) (EC 5.3.99.9), encoded by 1291052_._4_._peg_._1486 or 1291052_._4_._peg_._2477.
Subsystem: Carotenoid biosynthesis

- (Z)-Phenylacetaldehyde oxime ⇌ H2O + Benzyl cyanide in the cytosol. (Z)-phenylacetaldehyde-oxime hydro-lyase (EC 4.99.1.7), encoded by 1291052_._4_._peg_._1940 or 1291052_._4_._peg_._2616.
Subsystem: Cyanoamino acid metabolism

- NADH + H+ + Chloral hydrate ⇌ H2O + NAD + Trichloroethanol in the cytosol. Trichloroethanol:NAD+ oxidoreductase (EC 1.1.1.1), encoded by 1291052_._4_._peg_._1622 or 1291052_._4_._peg_._1623 or 1291052_._4_._peg_._79.
Subsystem: Metabolism of xenobiotics by cytochrome P450

- ATP + Glycerol ⇌ ADP + H+ + Glycerol-3-phosphate in the cytosol. ATP:glycerol 3-phosphotransferase (EC 2.7.1.30), encoded by 1291052_._4_._peg_._799 or 1291052_._4_._peg_._800.
- NAD + Glycerol ⇌ NADH + H+ + D-Glyceraldehyde in the cytosol. Glycerol:NAD+ oxidoreductase (EC 1.1.1.-, 1.1.1.1, 1.1.1.21), encoded by 1291052_._4_._peg_._1622 or 1291052_._4_._peg_._1623 or 1291052_._4_._peg_._79.
Subsystem: Glycerolipid metabolism

- CMP-N-acetylneuraminate + GM3 ⇌ CMP + H+ + GD3 in the cytosol. CMP-N-acetylneuraminate:alpha-N-acetylneuraminyl-2,3-beta-D-galactoside alpha-2,8-N-acetylneuraminyltransferase (EC 2.4.99.8), encoded by 1291052_._4_._peg_._1207.
Subsystem: Glycosphingolipid biosynthesis - ganglio series

- H+ + 4-Carboxymuconolactone → CO2 + 3-oxoadipate-enol-lactone in the cytosol. 4-Carboxymuconolactone carboxy-lyase (EC 4.1.1.44), encoded by 1291052_._4_._peg_._78.
- H2O + NAD + CO2 + Quinol → NADH + O2 + 2 H+ + 4-Hydroxybenzoate in the cytosol. 4-hydroxybenzoate,NADH:oxygen oxidoreductase (1-hydroxylating, decarboxylating) (EC 1.14.13.64), no gene assigned.
Subsystem: Benzoate degradation

- Homocysteine + S-Methyl-L-methionine ⇌ 2 L-Methionine + H+ in the cytosol. S-methylmethionine homocysteine transmethylase (EC 2.1.1.10), encoded by 1291052_._4_._peg_._2253.
Subsystem: L-methionine salvage from L-homocysteine

- ATP + CoA + ocdca → PPi + AMP + H+ + strcoa in the cytosol. acyl-coenzyme A ligase (EC 6.2.1.3), encoded by 1291052_._4_._peg_._126 or 1291052_._4_._peg_._2630.
- ATP + CoA + Myristic acid → PPi + AMP + H+ + Myristoyl-CoA in the cytosol. acyl-coenzyme A ligase (EC 6.2.1.3), encoded by 1291052_._4_._peg_._126 or 1291052_._4_._peg_._2630.
Subsystem: long-chain fatty acid activation

- NADPH + H+ + N2-Acetyl-L-aminoadipyl-delta-phosphate → NADP + Phosphate + N2-Acetyl-L-aminoadipate semialdehyde in the cytosol. rxn04658 (EC 1.2.1.-), encoded by 1291052_._4_._peg_._1949.
Subsystem: L-lysine biosynthesis V

- PRPP + 5-FU ⇌ PPi + 5-Fluorouridine monophosphate in the cytosol. 5-fluorouridine monophosphate:diphosphate phospho-alpha-D-ribosyl-transferase (EC 2.4.2.10), encoded by 1291052_._4_._peg_._810.
- H2O + H+ + 5'-Deoxy-5-fluorocytidine ⇌ NH3 + Doxifluridine in the cytosol. 5'-deoxy-5-fluorocytidine aminohydrolase (EC 3.5.4.5), encoded by 1291052_._4_._peg_._137.
Subsystem: Drug metabolism - other enzymes

- CO2 + 2-Oxobutyrate ⇌ H+ + Methyloxaloacetate in the cytosol. methyloxaloacetate carboxy-lyase (2-oxobutanoate-forming) (EC 4.1.1.3), encoded by 1291052_._4_._peg_._441 or 1291052_._4_._peg_._442.
Subsystem: C5-Branched dibasic acid metabolism

- O2 + 2 p-hydroxyphenylpyruvate ⇌ 2 CO2 + 2 4-Hydroxyphenylacetate in the cytosol. 4-Hydroxyphenylpyruvate:oxygen oxidoreductase (decarboxylating) (EC 1.2.3.13), encoded by 1291052_._4_._peg_._1145 or 1291052_._4_._peg_._1146.
- NAD + 3,4-Dihydroxyphenylethyleneglycol ⇌ NADH + H+ + 3,4-Dihydroxymandelaldehyde in the cytosol. 3,4-Dihydroxyphenylethyleneglycol:NAD+ oxidoreductase (EC 1.1.1.1), encoded by 1291052_._4_._peg_._1622 or 1291052_._4_._peg_._1623 or 1291052_._4_._peg_._79.
Subsystem: Tyrosine metabolism

- ATP + Sedoheptulose7-phosphate ⇌ ADP + H+ + Sedoheptulose 1,7-bisphosphate in the cytosol. ATP:Sedoheptulose 7-phosphate 1-phosphotransferase (EC 2.7.1.11), encoded by 1291052_._4_._peg_._338 or (1291052_._4_._peg_._1277 or 1291052_._4_._peg_._2767).
Subsystem: sedoheptulose bisphosphate bypass

- NADP + D-glucose-6-phosphate ⇌ NADPH + H+ + 6-phospho-D-glucono-1-5-lactone in the cytosol. D-glucose-6-phosphate:NADP+ 1-oxidoreductase (EC 1.1.1.363, 1.1.1.49), encoded by 1291052_._4_._peg_._143 or 1291052_._4_._peg_._144.
Subsystem: pentose phosphate pathway (oxidative branch) I

- D-Arabinonate ⇌ H2O + 2-Dehydro-3-deoxy-D-xylonate in the cytosol. D-Arabinonate hydro-lyase (EC 4.2.1.5), encoded by 1291052_._4_._peg_._1043.
Subsystem: superpathway of pentose and pentitol degradation

- NAD + CoA + 4MOP → NADH + CO2 + Isovaleryl-CoA in the cytosol. 4-methyl-2-oxopentanoate:NAD+ oxidoreductase (CoA-mehtylpropanoylating) (EC 1.2.1.25), no gene assigned.
Subsystem: L-leucine degradation I

- S-Adenosyl-homocysteine + H+ + BET → S-Adenosyl-L-methionine + Dimethylglycine in the cytosol. S-adenosyl-L-methionine:N,N-dimethylglycine N-methyltransferase (EC 2.1.1.-, 2.1.1.157, 2.1.1.161), no gene assigned.
- S-Adenosyl-homocysteine + H+ + Dimethylglycine → S-Adenosyl-L-methionine + Sarcosine in the cytosol. S-adenosyl-L-methionine:sarcosine N-methyltransferase (EC 2.1.1.-, 2.1.1.156, 2.1.1.157), no gene assigned.
Subsystem: glycine betaine biosynthesis IV (from glycine)

- UDP-N-acetylglucosamine + Undecaprenylphosphate → UMP + Undecaprenyl diphospho N-acetyl-glucosamine in the cytosol. UDP-N-acetyl-D-glucosamine:undecaprenyl-phosphate N-acetyl-D-glucosamine phosphotransferase (EC 2.7.8.33), no gene assigned.
Subsystem: enterobacterial common antigen biosynthesis

- NAD + CoA + 3MOP → NADH + CO2 + 2-Methylbutyryl-CoA in the cytosol. (S)-3-methyl-2-oxopentanoate:NAD+ 2-oxidoreductase (CoA-methylbutanoylating) (EC 1.2.1.-, 1.2.1.25), no gene assigned.
Subsystem: L-isoleucine degradation I